Cholesterol degradation in an organism or community that the file does not name
Subsystem of SRR9275128.asm1 (Gibbons-Lab/2021_microbiome_course_data), a genome-scale metabolic model of an organism or community that the file does not name. It holds 29 reactions and 2 genes.
The model file names no subsystems; reactions are grouped by the subsystem or pathway that their identifiers have in BiGG, VMH, KEGG or MetaCyc, so a group may be only a fragment of its pathway.

- Chsterol c + NAD+ -> Cholest-4-en-3-one + H+ + NADH in the cytosol. MNXR19104, encoded by k141_32_4.
- Cholest-4-en-3-one + NADH + O2 -> H+ + H2O + 26-Hydroxycholest-4-en-3-one + NAD+ in the cytosol. MNXR19061, no gene assigned.
- 26-Hydroxycholest-4-en-3-one + NAD+ -> H+ + NADH + 26-Oxocholest-4-en-3-one in the cytosol. CYP2, no gene assigned.
- H+ + NADH + O2 + 26-Oxocholest-4-en-3-one -> 26-Carboxycholest-4-en-3-one + H2O + NAD+ in the cytosol. CYP3, no gene assigned.
- ATP + 26-Carboxycholest-4-en-3-one + CoA + 3 H+ -> ADP + CoA-cholest-4-en-3-one C8 side chain + Phosphate in the cytosol. MNXR86378, no gene assigned.
- CoA-cholest-4-en-3-one C8 side chain + FAD -> CoA-24-ene-cholest-4-en-3-one C8 side chain + FADH2 in the cytosol. MNXR87732, no gene assigned.
- CoA-24-ene-cholest-4-en-3-one C8 side chain + H2O <-> CoA-24-hydroxy-cholest-4-en-3-one C8 side chain in the cytosol. ECHA191, no gene assigned.
- CoA-24-hydroxy-cholest-4-en-3-one C8 side chain + NAD+ -> H+ + NADH + CoA-24-one-cholest-4-en-3-one C8 side chain in the cytosol. FADB2, no gene assigned.
- CoA + CoA-24-one-cholest-4-en-3-one C8 side chain -> CoA-cholest-4-en-3-one C5 side chain + Propanoyl-CoA in the cytosol. MNXR76950, no gene assigned.
- CoA-cholest-4-en-3-one C5 side chain + FAD -> CoA-22-ene-cholest-4-en-3-one C5 side chain + FADH2 in the cytosol. MNXR87732, no gene assigned.
- CoA-22-ene-cholest-4-en-3-one C5 side chain + H2O <-> CoA-22-hydroxy-cholest-4-en-3-one C5 side chain in the cytosol. ECHA192, no gene assigned.
- CoA-22-hydroxy-cholest-4-en-3-one C5 side chain + NAD+ -> H+ + NADH + CoA-22-one-cholest-4-en-3-one C5 side chain in the cytosol. FADB3, no gene assigned.
- CoA + CoA-22-one-cholest-4-en-3-one C5 side chain -> Acetyl-CoA + CoA-cholest-4-en-3-one C3 side chain in the cytosol. MNXR22325, no gene assigned.
- CoA-cholest-4-en-3-one C3 side chain + FAD + H+ -> CoA-20-ene-cholest-4-en-3-one C5 side chain + FADH2 in the cytosol. MNXR87738, no gene assigned.
- CoA-20-ene-cholest-4-en-3-one C5 side chain + H2O <-> CoA-20-hydroxy-cholest-4-en-3-one C5 side chain in the cytosol. ECHA193, no gene assigned.
- CoA-20-hydroxy-cholest-4-en-3-one C5 side chain -> Androst-4-ene-3,17-dione + 4 H+ + Propanoyl-CoA in the cytosol. MNXR76960, no gene assigned.
- Androst-4-ene-3,17-dione + NAD+ -> Androsta-1,4-diene-3,17-dione + H+ + NADH in the cytosol. MNXR85993, no gene assigned.
- Androsta-1,4-diene-3,17-dione + H+ + NADH + O2 -> 9alpha-Hydroxyandrosta-1,4-diene-3,17-dione + H2O + NAD+ in the cytosol. R09860, no gene assigned.
- 9alpha-Hydroxyandrosta-1,4-diene-3,17-dione -> Secophenol in the cytosol. MNXR19078, no gene assigned.
- Secophenol + Reduced FMN + O2 -> 3,4-Dihydroxy-9,10-secoandrosta-1,3,5(10)-triene-9,17-dione + FMN C17H19N4O9P + H2O in the cytosol. MNXR75761, no gene assigned.
- 3,4-Dihydroxy-9,10-secoandrosta-1,3,5(10)-triene-9,17-dione + O2 -> 9,10-disecoandrosta-1(10),2-dien-4-oate in the cytosol. R04597, no gene assigned.
- 9,10-disecoandrosta-1(10),2-dien-4-oate + H2O -> (2Z,4Z)-2-Hydroxyhexa-2,4-dienoic acid + 3-[(3aS,4S,7aS)-7a-Methyl-1,5-dioxo-octahydro-1H-inden-4-yl]propanoic acid in the cytosol. MNXR76953, no gene assigned.
- H2O + (2Z,4Z)-2-Hydroxyhexa-2,4-dienoic acid -> 4-Hydroxy-2-oxohexanoic acid + H+ in the cytosol. R09960, no gene assigned.
- ATP + CoA + 3 H+ + 3-[(3aS,4S,7aS)-7a-Methyl-1,5-dioxo-octahydro-1H-inden-4-yl]propanoic acid -> AMP + 3-[(3aS,4S,7aS)-7a-Methyl-1,5-dioxo-octahydro-1H-inden-4-yl]propanoyl-CoA; + Diphosphate in the cytosol. MNXR22341, encoded by k141_149_18.
- H+ + 3-[(3aS,4S,7aS)-7a-Methyl-1,5-dioxo-octahydro-1H-inden-4-yl]propanoyl-CoA; + NADH -> 5-hydroxy-3-[(3aS,4S,5R,7aS)-7a-methyl-1,5-dioxo-octahydro-1H-inden-4-yl]propanoyl-CoA + NAD+ in the cytosol. HIPB, no gene assigned.
- 5-hydroxy-3-[(3aS,4S,5R,7aS)-7a-methyl-1,5-dioxo-octahydro-1H-inden-4-yl]propanoyl-CoA + FAD -> FADH2 + (2E)-3-[(3aS,4S,5R,7aS)-5-hydroxy-7a-methyl-1-oxo-octahydro-1H-inden-4-yl]prop-2-enoyl-CoA in the cytosol. MNXR87739, no gene assigned.
- H2O + (2E)-3-[(3aS,4S,5R,7aS)-5-hydroxy-7a-methyl-1-oxo-octahydro-1H-inden-4-yl]prop-2-enoyl-CoA -> 3-[(3aS,4S,5R,7aS)-5-hydroxy-7a-methyl-1-oxo-octahydro-1H-inden-4-yl]-3-hydroxypropanoyl-CoA in the cytosol. MNXR84970, no gene assigned.
- 3-[(3aS,4S,5R,7aS)-5-hydroxy-7a-methyl-1-oxo-octahydro-1H-inden-4-yl]-3-hydroxypropanoyl-CoA + NAD+ -> H+ + 3-[(3aS,4S,5R,7aS)-5-hydroxy-7a-methyl-1-oxo-octahydro-1H-inden-4-yl]-3-oxopropanoyl-CoA + NADH in the cytosol. MNXR22345, no gene assigned.
- H2O + 3-[(3aS,4S,5R,7aS)-5-hydroxy-7a-methyl-1-oxo-octahydro-1H-inden-4-yl]-3-oxopropanoyl-CoA -> Acetyl-CoA + 3-[(3aS,4S,5R,7aS)-5-hydroxy-7a-methyl-1-oxo-octahydro-1H-indene-4-carboxylate in the cytosol. HIAA, no gene assigned.